Transport, extracellular in Yarrowia lipolytica CLIB122
Subsystem of blankName (bioengtaltech/eciYali5-GEM), a genome-scale metabolic model of Yarrowia lipolytica CLIB122. It holds 246 reactions.

1. allantoate uniport (1113)
   allantoate [extracellular] => allantoate [cytoplasm]

2. allantoin uniport (1114)
   allantoin [extracellular] => allantoin [cytoplasm]

3. ammonia transport (1115)
   ammonium [extracellular] => ammonium [cytoplasm]

4. ammonia transport (reversible) (1115_REV)
   ammonium [cytoplasm] => ammonium [extracellular]

5. glucose transport (1166)
   D-glucose [extracellular] => D-glucose [cytoplasm]

6. glutathione transport (1167)
   glutathione [extracellular] => glutathione [cytoplasm]

7. isoamyl acetate transport (1180)
   isoamyl acetate [cytoplasm] => isoamyl acetate [extracellular]

8. sulfate uniport (1266)
   sulphate [extracellular] => sulphate [cytoplasm]

9. sulfite transport (1267)
   sulphite [cytoplasm] => sulphite [extracellular]

10. water diffusion (1277)
   H2O [extracellular] => H2O [cytoplasm]

11. water diffusion (reversible) (1277_REV)
   H2O [cytoplasm] => H2O [extracellular]

12. CO2 transport (1697)
   carbon dioxide [cytoplasm] => carbon dioxide [extracellular]

13. CO2 transport (reversible) (1697_REV)
   carbon dioxide [extracellular] => carbon dioxide [cytoplasm]

14. deoxyadenosine transport (1728)
   2'-deoxyadenosine [extracellular] => 2'-deoxyadenosine [cytoplasm]

15. deoxycytidine transport (1731)
   deoxycytidine [extracellular] => deoxycytidine [cytoplasm]

16. deoxyguanosine transport (1732)
   2'-deoxyguanosine [extracellular] => 2'-deoxyguanosine [cytoplasm]

17. deoxyinosine transport (1733)
   2'-deoxyinosine [extracellular] => 2'-deoxyinosine [cytoplasm]

18. deoxyuridine transport (1735)
   2'-deoxyuridine [extracellular] => 2'-deoxyuridine [cytoplasm]

19. guanosine transport (1823)
   guanosine [extracellular] => guanosine [cytoplasm]

20. inosine transport (1848)
   inosine [extracellular] => inosine [cytoplasm]

21. NMN transport (1972)
   NMN [extracellular] => NMN [cytoplasm]

22. O2 transport (1979)
   oxygen [extracellular] => oxygen [cytoplasm]

23. O2 transport (reversible) (1979_REV)
   oxygen [cytoplasm] => oxygen [extracellular]

24. oxidized glutathione uniport (1990)
   glutathione disulfide [extracellular] => glutathione disulfide [cytoplasm]

25. riboflavin transport (2040)
   riboflavin [extracellular] => riboflavin [cytoplasm]

26. ribose transporter (2041)
   D-ribose [extracellular] => D-ribose [cytoplasm]

27. thymidine transport (2075)
   thymidine [extracellular] => thymidine [cytoplasm]

28. xanthosine transport (2103)
   xanthosine [extracellular] => xanthosine [cytoplasm]

29. (R)-mevalonate transport (1096)
   (R)-mevalonate [extracellular] => (R)-mevalonate [cytoplasm]

30. (R)-mevalonate transport (reversible) (1096_REV)
   (R)-mevalonate [cytoplasm] => (R)-mevalonate [extracellular]

31. (R,R)-butanediol transport (1097)
   (R,R)-2,3-butanediol [cytoplasm] => (R,R)-2,3-butanediol [extracellular]

32. (R,R)-butanediol transport (reversible) (1097_REV)
   (R,R)-2,3-butanediol [extracellular] => (R,R)-2,3-butanediol [cytoplasm]

33. 4-aminobutyrate transport (1101)
   gamma-aminobutyrate [extracellular] + H+_p+1 [extracellular] => H+_p+1 [cytoplasm] + gamma-aminobutyrate [cytoplasm]

34. 8-Amino-7-oxononanoate transport (reversible) (1104_REV)
   H+_p+1 [cytoplasm] + 8-amino-7-oxononanoate [cytoplasm] => 8-amino-7-oxononanoate [extracellular] + H+_p+1 [extracellular]

35. 8-Amino-7-oxononanoate transport (1104)
   8-amino-7-oxononanoate [extracellular] + H+_p+1 [extracellular] => H+_p+1 [cytoplasm] + 8-amino-7-oxononanoate [cytoplasm]

36. D-lactate transport (reversible) (1136_REV)
   (R)-lactate [cytoplasm] + H+_p+1 [cytoplasm] => (R)-lactate [extracellular] + H+_p+1 [extracellular]

37. D-lactate transport (1136)
   (R)-lactate [extracellular] + H+_p+1 [extracellular] => (R)-lactate [cytoplasm] + H+_p+1 [cytoplasm]

38. glycine transport (reversible) (1173_REV)
   H+_p+1 [cytoplasm] + L-glycine [cytoplasm] => L-glycine [extracellular] + H+_p+1 [extracellular]

39. glycine transport (1173)
   L-glycine [extracellular] + H+_p+1 [extracellular] => H+_p+1 [cytoplasm] + L-glycine [cytoplasm]

40. guanine transport (reversible) (1176_REV)
   H+_p+1 [cytoplasm] + guanine [cytoplasm] => guanine [extracellular] + H+_p+1 [extracellular]

41. guanine transport (1176)
   guanine [extracellular] + H+_p+1 [extracellular] => H+_p+1 [cytoplasm] + guanine [cytoplasm]

42. L-alanine transport (reversible) (1183_REV)
   H+_p+1 [cytoplasm] + L-alanine [cytoplasm] => L-alanine [extracellular] + H+_p+1 [extracellular]

43. L-alanine transport (1183)
   L-alanine [extracellular] + H+_p+1 [extracellular] => H+_p+1 [cytoplasm] + L-alanine [cytoplasm]

44. L-arganine transport (reversible) (1184_REV)
   H+_p+1 [cytoplasm] + L-arginine [cytoplasm] => L-arginine [extracellular] + H+_p+1 [extracellular]

45. L-arganine transport (1184)
   L-arginine [extracellular] + H+_p+1 [extracellular] => H+_p+1 [cytoplasm] + L-arginine [cytoplasm]

46. L-asparagine transport (reversible) (1186_REV)
   H+_p+1 [cytoplasm] + L-asparagine [cytoplasm] => L-asparagine [extracellular] + H+_p+1 [extracellular]

47. L-asparagine transport (1186)
   L-asparagine [extracellular] + H+_p+1 [extracellular] => H+_p+1 [cytoplasm] + L-asparagine [cytoplasm]

48. L-aspartate transport (reversible) (1190_REV)
   H+_p+1 [cytoplasm] + L-aspartate [cytoplasm] => L-aspartate [extracellular] + H+_p+1 [extracellular]

49. L-aspartate transport (1190)
   L-aspartate [extracellular] + H+_p+1 [extracellular] => H+_p+1 [cytoplasm] + L-aspartate [cytoplasm]

50. L-cystine transport (reversible) (1192_REV)
   H+_p+1 [cytoplasm] + L-cysteine [cytoplasm] => L-cysteine [extracellular] + H+_p+1 [extracellular]

51. L-cystine transport (1192)
   L-cysteine [extracellular] + H+_p+1 [extracellular] => H+_p+1 [cytoplasm] + L-cysteine [cytoplasm]

52. L-glutamate transport (reversible) (1196_REV)
   H+_p+1 [cytoplasm] + L-glutamate [cytoplasm] => L-glutamate [extracellular] + H+_p+1 [extracellular]

53. L-glutamate transport (1196)
   L-glutamate [extracellular] + H+_p+1 [extracellular] => H+_p+1 [cytoplasm] + L-glutamate [cytoplasm]

54. L-glutamine transport (reversible) (1199_REV)
   H+_p+1 [cytoplasm] + L-glutamine [cytoplasm] => L-glutamine [extracellular] + H+_p+1 [extracellular]

55. L-glutamine transport (1199)
   L-glutamine [extracellular] + H+_p+1 [extracellular] => H+_p+1 [cytoplasm] + L-glutamine [cytoplasm]

56. L-histidine transport (reversible) (1201_REV)
   H+_p+1 [cytoplasm] + L-histidine [cytoplasm] => L-histidine [extracellular] + H+_p+1 [extracellular]

57. L-histidine transport (1201)
   L-histidine [extracellular] + H+_p+1 [extracellular] => H+_p+1 [cytoplasm] + L-histidine [cytoplasm]

58. L-isoleucine transport (reversible) (1205_REV)
   H+_p+1 [cytoplasm] + L-isoleucine [cytoplasm] => L-isoleucine [extracellular] + H+_p+1 [extracellular]

59. L-isoleucine transport (1205)
   L-isoleucine [extracellular] + H+_p+1 [extracellular] => H+_p+1 [cytoplasm] + L-isoleucine [cytoplasm]

60. L-leucine transport (reversible) (1211_REV)
   H+_p+1 [cytoplasm] + L-leucine [cytoplasm] => L-leucine [extracellular] + H+_p+1 [extracellular]

61. L-leucine transport (1211)
   L-leucine [extracellular] + H+_p+1 [extracellular] => H+_p+1 [cytoplasm] + L-leucine [cytoplasm]

62. L-lysine transport (reversible) (1213_REV)
   H+_p+1 [cytoplasm] + L-lysine [cytoplasm] => L-lysine [extracellular] + H+_p+1 [extracellular]

63. L-lysine transport (1213)
   L-lysine [extracellular] + H+_p+1 [extracellular] => H+_p+1 [cytoplasm] + L-lysine [cytoplasm]

64. L-methionine transport (reversible) (1214_REV)
   H+_p+1 [cytoplasm] + L-methionine [cytoplasm] => L-methionine [extracellular] + H+_p+1 [extracellular]

65. L-methionine transport (1214)
   L-methionine [extracellular] + H+_p+1 [extracellular] => H+_p+1 [cytoplasm] + L-methionine [cytoplasm]

66. L-phenylalanine transport (reversible) (1215_REV)
   H+_p+1 [cytoplasm] + L-phenylalanine [cytoplasm] => L-phenylalanine [extracellular] + H+_p+1 [extracellular]

67. L-phenylalanine transport (1215)
   L-phenylalanine [extracellular] + H+_p+1 [extracellular] => H+_p+1 [cytoplasm] + L-phenylalanine [cytoplasm]

68. L-proline transport (reversible) (1216_REV)
   H+_p+1 [cytoplasm] + L-proline [cytoplasm] => L-proline [extracellular] + H+_p+1 [extracellular]

69. L-proline transport (1216)
   L-proline [extracellular] + H+_p+1 [extracellular] => H+_p+1 [cytoplasm] + L-proline [cytoplasm]

70. L-serine transport (reversible) (1217_REV)
   H+_p+1 [cytoplasm] + L-serine [cytoplasm] => L-serine [extracellular] + H+_p+1 [extracellular]

71. L-serine transport (1217)
   L-serine [extracellular] + H+_p+1 [extracellular] => H+_p+1 [cytoplasm] + L-serine [cytoplasm]

72. L-threonine transport (reversible) (1218_REV)
   H+_p+1 [cytoplasm] + L-threonine [cytoplasm] => L-threonine [extracellular] + H+_p+1 [extracellular]

73. L-threonine transport (1218)
   L-threonine [extracellular] + H+_p+1 [extracellular] => H+_p+1 [cytoplasm] + L-threonine [cytoplasm]

74. L-tryptophan transport (reversible) (1219_REV)
   H+_p+1 [cytoplasm] + L-tryptophan [cytoplasm] => L-tryptophan [extracellular] + H+_p+1 [extracellular]

75. L-tryptophan transport (1219)
   L-tryptophan [extracellular] + H+_p+1 [extracellular] => H+_p+1 [cytoplasm] + L-tryptophan [cytoplasm]

76. L-tyrosine transport (reversible) (1223_REV)
   H+_p+1 [cytoplasm] + L-tyrosine [cytoplasm] => L-tyrosine [extracellular] + H+_p+1 [extracellular]

77. L-tyrosine transport (1223)
   L-tyrosine [extracellular] + H+_p+1 [extracellular] => H+_p+1 [cytoplasm] + L-tyrosine [cytoplasm]

78. L-valine transport (reversible) (1224_REV)
   H+_p+1 [cytoplasm] + L-valine [cytoplasm] => L-valine [extracellular] + H+_p+1 [extracellular]

79. L-valine transport (1224)
   L-valine [extracellular] + H+_p+1 [extracellular] => H+_p+1 [cytoplasm] + L-valine [cytoplasm]

80. orntithine transport (reversible) (1238_REV)
   H+_p+1 [cytoplasm] + ornithine [cytoplasm] => ornithine [extracellular] + H+_p+1 [extracellular]

81. orntithine transport (1238)
   ornithine [extracellular] + H+_p+1 [extracellular] => H+_p+1 [cytoplasm] + ornithine [cytoplasm]

82. pantothenate transport (reversible) (1241_REV)
   H+_p+1 [cytoplasm] + (R)-pantothenate [cytoplasm] => (R)-pantothenate [extracellular] + H+_p+1 [extracellular]

83. pantothenate transport (1241)
   (R)-pantothenate [extracellular] + H+_p+1 [extracellular] => H+_p+1 [cytoplasm] + (R)-pantothenate [cytoplasm]

84. phosphate transport (reversible) (1244_REV)
   H+_p+1 [cytoplasm] + phosphate [cytoplasm] => phosphate [extracellular] + H+_p+1 [extracellular]

85. 5-aminolevulinate transport (1102)
   5-aminolevulinate [extracellular] + H+_p+1 [extracellular] => H+_p+1 [cytoplasm] + 5-aminolevulinate [cytoplasm]

86. potassium transport (reversible) (1249_REV)
   H+_p+1 [cytoplasm] + potassium_K.H [cytoplasm] => potassium_K.H [extracellular] + H+_p+1 [extracellular]

87. potassium transport (1249)
   potassium_K.H [extracellular] + H+_p+1 [extracellular] => H+_p+1 [cytoplasm] + potassium_K.H [cytoplasm]

88. putrescine transport (1251)
   H+_p+1 [cytoplasm] + putrescine [extracellular] => H+_p+1 [extracellular] + putrescine [cytoplasm]

89. adenine transport (1108)
   adenine [extracellular] + H+_p+1 [extracellular] => H+_p+1 [cytoplasm] + adenine [cytoplasm]

90. pyruvate transport (reversible) (1254_REV)
   pyruvate [cytoplasm] + H+_p+1 [cytoplasm] => pyruvate [extracellular] + H+_p+1 [extracellular]

91. pyruvate transport (1254)
   pyruvate [extracellular] + H+_p+1 [extracellular] => pyruvate [cytoplasm] + H+_p+1 [cytoplasm]

92. sodium proton antiporter (reversible) (1258_REV)
   H+_p+1 [cytoplasm] + sodium_Na.H [extracellular] => sodium_Na.H [cytoplasm] + H+_p+1 [extracellular]

93. sodium proton antiporter (1258)
   sodium_Na.H [cytoplasm] + H+_p+1 [extracellular] => H+_p+1 [cytoplasm] + sodium_Na.H [extracellular]

94. spermidine transport (1260)
   H+_p+1 [cytoplasm] + spermidine [extracellular] => H+_p+1 [extracellular] + spermidine [cytoplasm]

95. adenosine transport (1109)
   adenosine [extracellular] + H+_p+1 [extracellular] => H+_p+1 [cytoplasm] + adenosine [cytoplasm]

96. spermine transport (1262)
   H+_p+1 [cytoplasm] + spermine [extracellular] => H+_p+1 [extracellular] + spermine [cytoplasm]

97. biotin uptake (1119)
   biotin [extracellular] + H+_p+1 [extracellular] => H+_p+1 [cytoplasm] + biotin [cytoplasm]

98. urea transport (reversible) (1273_REV)
   2 H+_p+1 [cytoplasm] + urea [cytoplasm] => urea [extracellular] + 2 H+_p+1 [extracellular]

99. urea transport (1273)
   urea [extracellular] + 2 H+_p+1 [extracellular] => 2 H+_p+1 [cytoplasm] + urea [cytoplasm]

100. H+ diffusion (reversible) (1824_REV)
   H+_p+1 [cytoplasm] => H+_p+1 [extracellular]

101. choline transport (1125)
   choline [extracellular] + H+_p+1 [extracellular] => H+_p+1 [cytoplasm] + choline [cytoplasm]

102. trehalose transporter (2079)
   H+_p+1 [cytoplasm] + trehalose [cytoplasm] => trehalose [extracellular] + H+_p+1 [extracellular]

103. trehalose transporter (reversible) (2079_REV)
   trehalose [extracellular] + H+_p+1 [extracellular] => H+_p+1 [cytoplasm] + trehalose [cytoplasm]

104. cytidine transport (1132)
   cytidine [extracellular] + H+_p+1 [extracellular] => H+_p+1 [cytoplasm] + cytidine [cytoplasm]

105. cytosine transport (1133)
   cytosine [extracellular] + H+_p+1 [extracellular] => H+_p+1 [cytoplasm] + cytosine [cytoplasm]

106. D-fructose transport (1134)
   H+_p+1 [extracellular] + D-fructose [extracellular] => H+_p+1 [cytoplasm] + D-fructose [cytoplasm]

107. D-galactose transport (1135)
   D-galactose [extracellular] + H+_p+1 [extracellular] => H+_p+1 [cytoplasm] + D-galactose [cytoplasm]

108. D-mannose transport (1139)
   D-mannose [extracellular] + H+_p+1 [extracellular] => H+_p+1 [cytoplasm] + D-mannose [cytoplasm]

109. glycerol transport (1171)
   glycerol [extracellular] + H+_p+1 [extracellular] => H+_p+1 [cytoplasm] + glycerol [cytoplasm]

110. glycerol transport via channel (1172)
   glycerol [cytoplasm] => glycerol [extracellular]

111. inositol transport (1177)
   myo-inositol [extracellular] + H+_p+1 [extracellular] => H+_p+1 [cytoplasm] + myo-inositol [cytoplasm]

112. L-lactate transport (1207)
   (S)-lactate [extracellular] + H+_p+1 [extracellular] => (S)-lactate [cytoplasm] + H+_p+1 [cytoplasm]

113. phosphate transport (1244)
   phosphate [extracellular] + H+_p+1 [extracellular] => H+_p+1 [cytoplasm] + phosphate [cytoplasm]

114. putrescine transport (reversible) (1251_REV)
   H+_p+1 [extracellular] + putrescine [cytoplasm] => H+_p+1 [cytoplasm] + putrescine [extracellular]

115. S-adenosyl-L-methionine transport (1255)
   S-adenosyl-L-methionine [extracellular] + H+_p+1 [extracellular] => H+_p+1 [cytoplasm] + S-adenosyl-L-methionine [cytoplasm]

116. S-methylmethionine permease (1257)
   S-methyl-L-methionine [extracellular] + H+_p+1 [extracellular] => H+_p+1 [cytoplasm] + S-methyl-L-methionine [cytoplasm]

117. spermidine transport (reversible) (1260_REV)
   H+_p+1 [extracellular] + spermidine [cytoplasm] => H+_p+1 [cytoplasm] + spermidine [extracellular]

118. spermine transport (reversible) (1262_REV)
   H+_p+1 [extracellular] + spermine [cytoplasm] => H+_p+1 [cytoplasm] + spermine [extracellular]

119. thiamine transport (1270)
   H+_p+1 [extracellular] + thiamine [extracellular] => H+_p+1 [cytoplasm] + thiamine [cytoplasm]

120. uracil transport (1272)
   uracil [extracellular] + H+_p+1 [extracellular] => H+_p+1 [cytoplasm] + uracil [cytoplasm]

121. uridine transport (1274)
   uridine [extracellular] + H+_p+1 [extracellular] => H+_p+1 [cytoplasm] + uridine [cytoplasm]

122. H+ diffusion (1824)
   H+_p+1 [extracellular] => H+_p+1 [cytoplasm]

123. 5-formyltetrahydrofolic acid transport (1103)
   5-formyltetrahydrofolic acid [extracellular] => 5-formyltetrahydrofolic acid [cytoplasm]

124. 5-formyltetrahydrofolic acid transport (reversible) (1103_REV)
   5-formyltetrahydrofolic acid [cytoplasm] => 5-formyltetrahydrofolic acid [extracellular]

125. acetate transport (1106)
   acetate [cytoplasm] => acetate [extracellular]

126. acetate transport (reversible) (1106_REV)
   acetate [extracellular] => acetate [cytoplasm]

127. episterol transport (1146)
   episterol [extracellular] => episterol [cytoplasm]

128. episterol transport (reversible) (1146_REV)
   episterol [cytoplasm] => episterol [extracellular]

129. ergosterol transport (1147)
   ergosterol [extracellular] => ergosterol [cytoplasm]

130. ergosterol transport (reversible) (1147_REV)
   ergosterol [cytoplasm] => ergosterol [extracellular]

131. ethanolamine transport (1149)
   ethanolamine [extracellular] => ethanolamine [cytoplasm]

132. ethanolamine transport (reversible) (1149_REV)
   ethanolamine [cytoplasm] => ethanolamine [extracellular]

133. fecosterol transport (1161)
   fecosterol [extracellular] => fecosterol [cytoplasm]

134. fecosterol transport (reversible) (1161_REV)
   fecosterol [cytoplasm] => fecosterol [extracellular]

135. folic acid transport (1164)
   folate [extracellular] => folate [cytoplasm]

136. folic acid transport (reversible) (1164_REV)
   folate [cytoplasm] => folate [extracellular]

137. glycero-3-phospho-1-inositol transport (1169)
   1-(sn-glycero-3-phospho)-1D-myo-inositol [extracellular] => 1-(sn-glycero-3-phospho)-1D-myo-inositol [cytoplasm]

138. glycero-3-phospho-1-inositol transport (reversible) (1169_REV)
   1-(sn-glycero-3-phospho)-1D-myo-inositol [cytoplasm] => 1-(sn-glycero-3-phospho)-1D-myo-inositol [extracellular]

139. glycero-3-phosphocholine transport (1170)
   sn-glycero-3-phosphocholine [extracellular] => sn-glycero-3-phosphocholine [cytoplasm]

140. glycero-3-phosphocholine transport (reversible) (1170_REV)
   sn-glycero-3-phosphocholine [cytoplasm] => sn-glycero-3-phosphocholine [extracellular]

141. L-carnitine transport (1191)
   (R)-carnitine [extracellular] => (R)-carnitine [cytoplasm]

142. L-carnitine transport (reversible) (1191_REV)
   (R)-carnitine [cytoplasm] => (R)-carnitine [extracellular]

143. lanosterol transport (1225)
   lanosterol [extracellular] => lanosterol [cytoplasm]

144. lanosterol transport (reversible) (1225_REV)
   lanosterol [cytoplasm] => lanosterol [extracellular]

145. nicotinate transport (1235)
   nicotinate [extracellular] => nicotinate [cytoplasm]

146. nicotinate transport (reversible) (1235_REV)
   nicotinate [cytoplasm] => nicotinate [extracellular]

147. taurine transport (1268)
   taurine [cytoplasm] => taurine [extracellular]

148. taurine transport (reversible) (1268_REV)
   taurine [extracellular] => taurine [cytoplasm]

149. 2-isopropylmalate transport (1573)
   2-isopropylmalate [cytoplasm] => 2-isopropylmalate [extracellular]

150. 2-isopropylmalate transport (reversible) (1573_REV)
   2-isopropylmalate [extracellular] => 2-isopropylmalate [cytoplasm]

151. 2-oxoglutarate transport (1588)
   2-oxoglutarate [extracellular] => 2-oxoglutarate [cytoplasm]

152. 2-oxoglutarate transport (reversible) (1588_REV)
   2-oxoglutarate [cytoplasm] => 2-oxoglutarate [extracellular]

153. alpha-ketoglutarate/malate transporter (reversible) (1652_REV)
   2-oxoglutarate [extracellular] + (S)-malate [cytoplasm] => (S)-malate [extracellular] + 2-oxoglutarate [cytoplasm]

154. alpha-ketoglutarate/malate transporter (1652)
   (S)-malate [extracellular] + 2-oxoglutarate [cytoplasm] => 2-oxoglutarate [extracellular] + (S)-malate [cytoplasm]

155. L-malate transport (reversible) (1901_REV)
   (S)-malate [cytoplasm] => (S)-malate [extracellular]

156. L-malate transport (1901)
   (S)-malate [extracellular] => (S)-malate [cytoplasm]

157. 4-aminobenzoate transport (1605)
   4-aminobenzoate [cytoplasm] => 4-aminobenzoate [extracellular]

158. 4-aminobenzoate transport (reversible) (1605_REV)
   4-aminobenzoate [extracellular] => 4-aminobenzoate [cytoplasm]

159. 7,8-diaminononanoate transport (1628)
   7,8-diaminononanoate [extracellular] => 7,8-diaminononanoate [cytoplasm]

160. 7,8-diaminononanoate transport (reversible) (1628_REV)
   7,8-diaminononanoate [cytoplasm] => 7,8-diaminononanoate [extracellular]

161. acetaldehyde transport (1633)
   acetaldehyde [extracellular] => acetaldehyde [cytoplasm]

162. acetaldehyde transport (reversible) (1633_REV)
   acetaldehyde [cytoplasm] => acetaldehyde [extracellular]

163. citrate transport (1686)
   citrate [extracellular] => citrate [cytoplasm]

164. citrate transport (reversible) (1686_REV)
   citrate [cytoplasm] => citrate [extracellular]

165. D-arabinose transport (1707)
   D-arabinose [extracellular] => D-arabinose [cytoplasm]

166. D-arabinose transport (reversible) (1707_REV)
   D-arabinose [cytoplasm] => D-arabinose [extracellular]

167. D-glucosamine 6-phosphate uniport (1713)
   alpha-D-glucosamine 6-phosphate [extracellular] => alpha-D-glucosamine 6-phosphate [cytoplasm]

168. D-glucosamine 6-phosphate uniport (reversible) (1713_REV)
   alpha-D-glucosamine 6-phosphate [cytoplasm] => alpha-D-glucosamine 6-phosphate [extracellular]

169. D-sorbitol transport (1717)
   D-glucitol [extracellular] => D-glucitol [cytoplasm]

170. D-sorbitol transport (reversible) (1717_REV)
   D-glucitol [cytoplasm] => D-glucitol [extracellular]

171. D-xylose transport (1719)
   D-xylose [extracellular] => D-xylose [cytoplasm]

172. D-xylose transport (reversible) (1719_REV)
   D-xylose [cytoplasm] => D-xylose [extracellular]

173. dTTP uniport (1750)
   dTTP [extracellular] => dTTP [cytoplasm]

174. dTTP uniport (reversible) (1750_REV)
   dTTP [cytoplasm] => dTTP [extracellular]

175. ethanol transport (1762)
   ethanol [cytoplasm] => ethanol [extracellular]

176. ethanol transport (reversible) (1762_REV)
   ethanol [extracellular] => ethanol [cytoplasm]

177. myristate (n-C14:0) transport (1777)
   myristate [extracellular] => myristate [cytoplasm]

178. myristate (n-C14:0) transport (reversible) (1777_REV)
   myristate [cytoplasm] => myristate [extracellular]

179. formate transport (1795)
   formate [extracellular] => formate [cytoplasm]

180. formate transport (reversible) (1795_REV)
   formate [cytoplasm] => formate [extracellular]

181. formate transport (1796)
   fumarate [extracellular] => fumarate [cytoplasm]

182. formate transport (reversible) (1796_REV)
   fumarate [cytoplasm] => fumarate [extracellular]

183. glycoaldehyde transport (1813)
   glycolaldehyde [extracellular] => glycolaldehyde [cytoplasm]

184. glycoaldehyde transport (reversible) (1813_REV)
   glycolaldehyde [cytoplasm] => glycolaldehyde [extracellular]

185. glyoxylate transport (1816)
   glyoxylate [cytoplasm] => glyoxylate [extracellular]

186. glyoxylate transport (reversible) (1816_REV)
   glyoxylate [extracellular] => glyoxylate [cytoplasm]

187. hexadecanoate (n-C16:0) transport (1835)
   palmitate [extracellular] => palmitate [cytoplasm]

188. hexadecanoate (n-C16:0) transport (reversible) (1835_REV)
   palmitate [cytoplasm] => palmitate [extracellular]

189. hexadecenoate (n-C16:1) transport (1836)
   palmitoleate [extracellular] => palmitoleate [cytoplasm]

190. hexadecenoate (n-C16:1) transport (reversible) (1836_REV)
   palmitoleate [cytoplasm] => palmitoleate [extracellular]

191. hypoxanthine transport (1842)
   hypoxanthine [extracellular] => hypoxanthine [cytoplasm]

192. hypoxanthine transport (reversible) (1842_REV)
   hypoxanthine [cytoplasm] => hypoxanthine [extracellular]

193. isoamyl alcohol transport (1863)
   isoamylol [cytoplasm] => isoamylol [extracellular]

194. isoamyl alcohol transport (reversible) (1863_REV)
   isoamylol [extracellular] => isoamylol [cytoplasm]

195. L-arabinitol transport (1876)
   L-arabinitol [extracellular] => L-arabinitol [cytoplasm]

196. L-arabinitol transport (reversible) (1876_REV)
   L-arabinitol [cytoplasm] => L-arabinitol [extracellular]

197. L-arabinoase transport (1877)
   L-arabinose [extracellular] => L-arabinose [cytoplasm]

198. L-arabinoase transport (reversible) (1877_REV)
   L-arabinose [cytoplasm] => L-arabinose [extracellular]

199. L-homoserine transport (1895)
   L-homoserine [extracellular] => L-homoserine [cytoplasm]

200. L-homoserine transport (reversible) (1895_REV)
   L-homoserine [cytoplasm] => L-homoserine [extracellular]

201. L-sorbitol transport (1908)
   L-glucitol [extracellular] => L-glucitol [cytoplasm]

202. L-sorbitol transport (reversible) (1908_REV)
   L-glucitol [cytoplasm] => L-glucitol [extracellular]

203. L-sorbose transport (1910)
   L-sorbose [extracellular] => L-sorbose [cytoplasm]

204. L-sorbose transport (reversible) (1910_REV)
   L-sorbose [cytoplasm] => L-sorbose [extracellular]

205. octadecanoate (n-C18:0) transport (1981)
   stearate [extracellular] => stearate [cytoplasm]

206. octadecanoate (n-C18:0) transport (reversible) (1981_REV)
   stearate [cytoplasm] => stearate [extracellular]

207. oxaloacetate transport (1988)
   oxaloacetate [cytoplasm] => oxaloacetate [extracellular]

208. oxaloacetate transport (reversible) (1988_REV)
   oxaloacetate [extracellular] => oxaloacetate [cytoplasm]

209. PAP uniport (1998)
   adenosine 3',5'-bismonophosphate [extracellular] => adenosine 3',5'-bismonophosphate [cytoplasm]

210. PAP uniport (reversible) (1998_REV)
   adenosine 3',5'-bismonophosphate [cytoplasm] => adenosine 3',5'-bismonophosphate [extracellular]

211. succinate transport (2057)
   succinate [extracellular] => succinate [cytoplasm]

212. succinate transport (reversible) (2057_REV)
   succinate [cytoplasm] => succinate [extracellular]

213. xanthine transport (2101)
   9H-xanthine [extracellular] => 9H-xanthine [cytoplasm]

214. xanthine transport (reversible) (2101_REV)
   9H-xanthine [cytoplasm] => 9H-xanthine [extracellular]

215. xylitol transport (2105)
   xylitol [extracellular] => xylitol [cytoplasm]

216. xylitol transport (reversible) (2105_REV)
   xylitol [cytoplasm] => xylitol [extracellular]

217. 14-demethyllanosterol transport (2136)
   14-demethyllanosterol [extracellular] => 14-demethyllanosterol [cytoplasm]

218. 14-demethyllanosterol transport (reversible) (2136_REV)
   14-demethyllanosterol [cytoplasm] => 14-demethyllanosterol [extracellular]

219. ergosta-5,7,22,24(28)-tetraen-3beta-ol transport (2139)
   ergosta-5,7,22,24(28)-tetraen-3beta-ol [extracellular] => ergosta-5,7,22,24(28)-tetraen-3beta-ol [cytoplasm]

220. ergosta-5,7,22,24(28)-tetraen-3beta-ol transport (reversible) (2139_REV)
   ergosta-5,7,22,24(28)-tetraen-3beta-ol [cytoplasm] => ergosta-5,7,22,24(28)-tetraen-3beta-ol [extracellular]

221. octanoate (n-C8:0) transport (2184)
   octanoate [extracellular] => octanoate [cytoplasm]

222. octanoate (n-C8:0) transport (reversible) (2184_REV)
   octanoate [cytoplasm] => octanoate [extracellular]

223. decanoate (n-C10:0) transport (2185)
   decanoate [extracellular] => decanoate [cytoplasm]

224. decanoate (n-C10:0) transport (reversible) (2185_REV)
   decanoate [cytoplasm] => decanoate [extracellular]

225. laurate (n-C12:0) transport (2186)
   laurate [extracellular] => laurate [cytoplasm]

226. laurate (n-C12:0) transport (reversible) (2186_REV)
   laurate [cytoplasm] => laurate [extracellular]

227. butyrate (n-C4:0) transport (2190)
   butyrate [extracellular] => butyrate [cytoplasm]

228. butyrate (n-C4:0) transport (reversible) (2190_REV)
   butyrate [cytoplasm] => butyrate [extracellular]

229. hexanoate (n-C6:0) transport (2191)
   hexanoate [extracellular] => hexanoate [cytoplasm]

230. hexanoate (n-C6:0) transport (reversible) (2191_REV)
   hexanoate [cytoplasm] => hexanoate [extracellular]

231. octadecenoate (n-C18:1) transport (2192)
   oleate [extracellular] => oleate [cytoplasm]

232. octadecenoate (n-C18:1) transport (reversible) (2192_REV)
   oleate [cytoplasm] => oleate [extracellular]

233. decane transport e--c (yli0001)
   decane [extracellular] => decane [cytoplasm]

234. decane transport e--c (reversible) (yli0001_REV)
   decane [cytoplasm] => decane [extracellular]

235. hexadecane transport e--c (yli0002)
   hexadecane [extracellular] => hexadecane [cytoplasm]

236. hexadecane transport e--c (reversible) (yli0002_REV)
   hexadecane [cytoplasm] => hexadecane [extracellular]

237. isocitrate transport (yli0015)
   isocitrate [extracellular] => isocitrate [cytoplasm]

238. isocitrate transport (reversible) (yli0015_REV)
   isocitrate [cytoplasm] => isocitrate [extracellular]

239. octadecenoate (n-C18:1) transport (yli0016)
   linoleate [extracellular] => linoleate [cytoplasm]

240. octadecenoate (n-C18:1) transport (reversible) (yli0016_REV)
   linoleate [cytoplasm] => linoleate [extracellular]

241. dodecane transport e--c (yli0021)
   dodecane [extracellular] => dodecane [cytoplasm]

242. dodecane transport e--c (reversible) (yli0021_REV)
   dodecane [cytoplasm] => dodecane [extracellular]

243. erythritol transport extracellular (yli0041)
   erythritol [cytoplasm] => erythritol [extracellular]

244. erythritol transport extracellular (reversible) (yli0041_REV)
   erythritol [extracellular] => erythritol [cytoplasm]

245. mannitol transport extracellular (yli0043)
   D-mannitol [cytoplasm] => D-mannitol [extracellular]

246. mannitol transport extracellular (reversible) (yli0043_REV)
   D-mannitol [extracellular] => D-mannitol [cytoplasm]